Propanoate metabolism in Paenibacillus sp HGH0039
Subsystem of AGORA2 Paenibacillus sp HGH0039, a genome-scale metabolic model of Paenibacillus sp HGH0039, version 2.01. It holds 4 reactions and 11 genes.
Reactions are grouped by the subsystem they have in other AGORA2 strains.

1. Acetoacetyl Coenzyme A:Acetate Coa-Transferase, EC 6.2.1.16
   Acetoacetate + ATP + Coenzyme A → Acetoacetyl-CoA + AMP + Diphosphate  (cytoplasm)
   Genes: unknown gene and (HMPREF1207_RS17580 or HMPREF1207_RS08950 or HMPREF1207_RS24605 or HMPREF1207_RS03055 or HMPREF1207_RS27170 or HMPREF1207_RS24600 or HMPREF1207_RS01070)

2. 2-Oxobutanoate formate lyase, EC 2.3.1.54
   2-Oxobutanoate + Coenzyme A → Formate + Propanoyl-CoA  (cytoplasm)
   Genes: HMPREF1207_RS05100

3. Propionate kinase, EC 2.7.2.1
   ADP + Propanoyl phosphate ⇌ ATP + Propionate  (cytoplasm)
   Genes: HMPREF1207_RS22665

4. Acetate Coenzyme A Ligase (ADP-Forming), EC 6.2.1.13
   ATP + Coenzyme A + Propionate → ADP + hydrogenphosphate + Propanoyl-CoA  (cytoplasm)
   Genes: (HMPREF1207_RS04195 or HMPREF1207_RS01690) and unknown gene

Genes: HMPREF1207_RS17580, HMPREF1207_RS08950, HMPREF1207_RS24605, HMPREF1207_RS03055, HMPREF1207_RS27170, HMPREF1207_RS24600, HMPREF1207_RS01070, HMPREF1207_RS04195, HMPREF1207_RS01690, HMPREF1207_RS05100, HMPREF1207_RS22665